Lactobacillus farciminis KCTC 3681 = DSM 20184 (Tjmoutinho/Lactobacillus): Carbon fixation in photosynthetic organisms
Organism: Companilactobacillus farciminis KCTC 3681 = DSM 20184
3 reactions and 4 genes.
The model file names no subsystems; reactions are grouped by the subsystem or pathway that their identifiers have in BiGG, VMH, KEGG or MetaCyc, so a group may be only a fragment of its pathway.

reaction | equation | compartment | EC | gene rule | PMID
rxn01334_c: Sedoheptulose 1,7-bisphosphate D-glyceraldehyde-3-phosphate-lyase | Sedoheptulose 1,7-bisphosphate <=> Glycerone-phosphate + D-Erythrose4-phosphate | cytosol | 4.1.2.-, 4.1.2.13 | 936140_._5_._peg_._338 or 936140_._5_._peg_._820 | -
rxn01345_c: Sedoheptulose 1,7-bisphosphate 1-phosphohydrolase | H2O + Sedoheptulose 1,7-bisphosphate => Phosphate + Sedoheptulose7-phosphate | cytosol | 3.1.3.11, 3.1.3.37 | 936140_._5_._peg_._1290 | -
rxn00548_c: D-fructose-6-phosphate D-erythrose-4-phosphate-lyase (adding phosphate; acetyl-phosphate-forming) | Phosphate + D-fructose-6-phosphate => H2O + Acetylphosphate + D-Erythrose4-phosphate | cytosol | 4.1.2.22 | 936140_._5_._peg_._397 | -